AGORA2 Enterococcus faecalis RMC65: Purine synthesis
Organism: Enterococcus faecalis RMC65
11 reactions and 13 genes.

1. adenylsuccinate lyase (ADSL1r), EC 4.3.2.2
   N6-(1,2-Dicarboxyethyl)-AMP <=> AMP + Fumarate  (cytosol)
   Genes: WOM_RS13135

2. adenylosuccinate lyase (ADSL2r), EC 4.3.2.2
   (S)-2-[5-Amino-1-(5-phospho-D-ribosyl)imidazole-4-carboxamido]succinate <=> 5-Amino-1-(5-Phospho-D-ribosyl)imidazole-4-carboxamide + Fumarate  (cytosol)
   Genes: WOM_RS13135

3. Phosphoribosylaminoimidazolecarboxamide Formyltransferase (AICART), EC 2.1.2.3
   10-Formyltetrahydrofolate + 5-Amino-1-(5-Phospho-D-ribosyl)imidazole-4-carboxamide <=> 5-Formamido-1-(5-phospho-D-ribosyl)imidazole-4-carboxamide + 5,6,7,8-Tetrahydrofolate  (cytosol)
   Genes: 1169308.3.1618_12.peg

4. IMP Cyclohydrolase (IMPC), EC 2.1.2.3, 3.5.4.10
   H2O + IMP <=> 5-Formamido-1-(5-phospho-D-ribosyl)imidazole-4-carboxamide  (cytosol)
   Genes: 1169308.3.1618_12.peg

5. Glutamine Phosphoribosyldiphosphate Amidotransferase (GLUPRT), EC 2.4.2.14
   L-glutamine + H2O + 5-Phospho-alpha-D-ribose 1-diphosphate => L-glutamate + Diphosphate + 5-Phospho-beta-D-ribosylamine  (cytosol)
   Genes: 1169308.3.1621.peg

6. phosphoribosylglycinamide synthetase (PRAGS), EC 6.3.4.13
   ATP + Glycine + 5-Phospho-beta-D-ribosylamine => ADP + N1-(5-Phospho-D-ribosyl)glycinamide + H+ + phosphate  (cytosol)
   Genes: 1169308.3.1617.peg

7. phosphoribosylglycinamide formyltransferase, irreversible (GARFTi), EC 2.1.2.2
   10-Formyltetrahydrofolate + N1-(5-Phospho-D-ribosyl)glycinamide => N2-Formyl-N1-(5-phospho-D-ribosyl)glycinamide + H+ + 5,6,7,8-Tetrahydrofolate  (cytosol)
   Genes: 1169308.3.1619_3.peg

8. Phosphoribosylformylglycinamidine Synthase (PRFGS), EC 6.3.5.3
   ATP + N2-Formyl-N1-(5-phospho-D-ribosyl)glycinamide + L-glutamine + H2O => ADP + 2-(Formamido)-N1-(5-phospho-D-ribosyl)acetamidine + L-glutamate + H+ + phosphate  (cytosol)
   Genes: 1169308.3.1622_5.peg or 1169308.3.1623_6.peg or 1169308.3.1624_7.peg

9. phosphoribosylaminoimidazole synthase (PRAIS), EC 6.3.3.1
   ATP + 2-(Formamido)-N1-(5-phospho-D-ribosyl)acetamidine => ADP + 5-amino-1-(5-phospho-D-ribosyl)imidazole + 2 H+ + phosphate  (cytosol)
   Genes: 1169308.3.1620_8.peg

10. Phosphoribosylaminoimidazole carboxylase (AIRC4), EC 4.1.1.21
   5-amino-1-(5-phospho-D-ribosyl)imidazole + ATP + Bicarbonate => 5-amino-1-(5-phospho-D-ribosyl)imidazole-4-carboxylate + ADP + H+ + phosphate  (cytosol)
   Genes: 1169308.3.1626_9.peg or 1169308.3.1627_22.peg or 1169308.3.1923_15.peg

11. phosphoribosylaminoimidazolesuccinocarboxamide synthase (PRASCSi), EC 6.3.2.6
   5-amino-1-(5-phospho-D-ribosyl)imidazole-4-carboxylate + L-aspartate + ATP => (S)-2-[5-Amino-1-(5-phospho-D-ribosyl)imidazole-4-carboxamido]succinate + ADP + H+ + phosphate  (cytosol)
   Genes: 1169308.3.1625_10.peg